A KEGG organism pathway
Organism: Streptomyces sp. YIM 121038 (Prokaryotes > Bacteria > Actinomycetota > Streptomyces)
The steps and any description are KEGG's general ones. This genome's genes are matched to them by orthology.

[Reactions]
* Palmitoyl-CoA => Hexadecanoic acid. Palmitoyl-CoA + H2O <=> CoA + Hexadecanoic acid (R01274, EC 3.1.2.20). Catalysed by acyl-CoA thioesterase II: tesB1 (C9F11_15370), tesB2 (C9F11_36590).
* Octadecanoyl-[acyl-carrier protein] => Oleoyl-[acyl-carrier protein]. Octadecanoyl-[acyl-carrier protein] + 2 Reduced ferredoxin + Oxygen + 2 H+ <=> Oleoyl-[acyl-carrier protein] + 2 Oxidized ferredoxin + 2 H2O (R03370, EC 1.14.19.2). Catalysed by acyl-[acyl-carrier protein] desaturase: desA2 (C9F11_33065).
* Stearoyl-CoA => Oleoyl-CoA. Stearoyl-CoA + 2 Ferrocytochrome b5 + Oxygen + 2 H+ <=> Oleoyl-CoA + 2 Ferricytochrome b5 + 2 H2O (R02222, EC 1.14.19.1). Catalysed by stearoyl-CoA desaturase (Delta-9 desaturase): C9F11_17290.
* Links Stearoyl-CoA and Oleoyl-CoA. Stearoyl-CoA + NADPH + H+ + Oxygen <=> Oleoyl-CoA + NADP+ + 2 H2O (R12048, EC 1.14.19.-). Catalysed by NADPH-dependent stearoyl-CoA 9-desaturase: desA1 (C9F11_02400); stearoyl-CoA 9-desaturase NADPH oxidoreductase: C9F11_02405.
* Palmitoyl-CoA => Palmitoleoyl-CoA. Palmitoyl-CoA + 2 Ferrocytochrome b5 + Oxygen + 2 H+ <=> Palmitoleoyl-CoA + 2 Ferricytochrome b5 + 2 H2O (R12173, EC 1.14.19.1). Catalysed by stearoyl-CoA desaturase (Delta-9 desaturase): C9F11_17290.

The pathway described above: Biosynthesis of unsaturated fatty acids - Streptomyces sp. YIM 121038
KEGG pathway styi01040
Class: Metabolism > Lipid metabolism
